One subsystem of KBase model GCF_000195295.1, a genome-scale metabolic model of Desulfobacca acetoxidans DSM 11109: 4 reactions and 5 genes.
The model file names no subsystems; reactions are grouped by the subsystem or pathway that their identifiers have in BiGG, VMH, KEGG or MetaCyc, so a group may be only a fragment of its pathway.

- Tartrate → H2O + Oxaloacetate in the cytosol. (R,R)-tartrate hydro-lyase (oxaloacetate-forming) (EC 4.2.1.32), encoded by DESAC_RS08350 or DESAC_RS08355.
- 2 H2O2 → 2 H2O + O2 in the cytosol. hydrogen-peroxide:hydrogen-peroxide oxidoreductase (EC 1.11.1.21, 1.11.1.6), encoded by DESAC_RS05800.
- 2 L-Glutamate + 2 Oxidizedferredoxin ⇌ 2-Oxoglutarate + L-Glutamine + 2 H+ + 2 Reducedferredoxin in the cytosol. L-Glutamate:ferredoxin oxidoreductase (transaminating) (EC 1.4.7.1), encoded by DESAC_RS05135.
- NAD + Formate → NADH + CO2 in the cytosol. Formate:NAD+ oxidoreductase (EC 1.17.1.9, 1.2.1.2), encoded by DESAC_RS12085.

Genes: DESAC_RS08350, DESAC_RS08355, DESAC_RS05800, DESAC_RS05135, DESAC_RS12085

Subsystem: Glyoxylate and dicarboxylate metabolism